TCA cycle in an organism or community that the file does not name
Subsystem of SRR9220682.asm1 (Gibbons-Lab/2021_microbiome_course_data), a genome-scale metabolic model of an organism or community that the file does not name. It holds 3 reactions and 3 genes.
The model file names no subsystems; reactions are grouped by the subsystem or pathway that their identifiers have in BiGG, VMH, KEGG or MetaCyc, so a group may be only a fragment of its pathway.

- ATP + Bicarbonate + Pyruvate → ADP + H+ + Oxaloacetate + Phosphate in the cytosol. Pyruvate carboxylase (EC 6.4.1.1), encoded by k141_42_14 or (k141_42_14 and k141_96_135).
- Dihydrolipoamide + NAD+ → H+ + Lipoamide + NADH in the cytosol. Pyruvate dehydrogenase (dihydrolipoamide dehydrogenase) reversible (EC 1.8.1.4), encoded by k141_68_176.
- 2-Oxoglutarate + H+ + Lipoamide ⇌ CO2 + S Succinyldihydrolipoamide in the cytosol. Oxoglutarate dehydrogenase (lipoamide) (EC 1.2.4.2), no gene assigned.